One subsystem of Draft network from reut st, a genome-scale metabolic model of Ralstonia pseudosolanacearum GMI1000: 5 reactions and 8 genes.
The model file names no subsystems; reactions are grouped by the subsystem or pathway that their identifiers have in BiGG, VMH, KEGG or MetaCyc, so a group may be only a fragment of its pathway.

- H + 3_Oxopropanoate => CO2 + Acetaldehyde in the cytosol. phenylacrylic acid decarboxylase (EC 4.1.1.-), encoded by no_ortholog.
- trans 3 Chloro 2 propene 1 ol => H2 + 3 Chloroallyl aldehyde in the cytosol. alcohol dehydrogenase (EC 1.1.1.1), encoded by (RSc2891) or (RSc0194) or (RSc1505) or (no_ortholog).
- 3 Chloroallyl aldehyde + H2O => H + trans 3 Chloroacrylic acid + H2 in the cytosol. aldehyde dehydrogenase (NAD+) (EC 1.2.1.3), encoded by (RSp0226) or (RSp0827) or (RSc2350) or (RSc3128) or (no_ortholog).
- cis 3 Chloro 2 propene 1 ol => H2 + cis_3_Chloroallyl aldehyde in the cytosol. alcohol dehydrogenase (EC 1.1.1.1), encoded by (RSc2891) or (RSc0194) or (RSc1505) or (no_ortholog).
- H2O + cis_3_Chloroallyl aldehyde => cis_3_Chloroacrylic acid + H2 + H in the cytosol. aldehyde dehydrogenase (NAD+) (EC 1.2.1.3), encoded by (RSp0226) or (RSp0827) or (RSc2350) or (RSc3128) or (no_ortholog).

Subsystem: 3-Chloroacrylic acid degradation